Anaplerotic Reactions in Corynebacterium bouchesdurhonense SN14
Subsystem of EMBL GEMs Corynebacterium bouchesdurhonense SN14, a genome-scale metabolic model of Corynebacterium bouchesdurhonense SN14. It holds 3 reactions and 4 genes.
The model file names no subsystems; reactions are grouped by the subsystem or pathway that their identifiers have in BiGG, VMH, KEGG or MetaCyc, so a group may be only a fragment of its pathway.

1. Inorganic diphosphatase, EC 3.6.1.1
   H2O + Diphosphate => H+ + 2 Phosphate  (cytosol)
   Genes: WP_066524399.1 or WP_066524415.1 or WP_066524425.1

2. Inorganic triphosphatase, EC 3.6.1.25
   H2O + Inorganic triphosphate => H+ + Phosphate + Diphosphate  (cytosol)
   Genes: WP_066524415.1

3. Phosphoenolpyruvate carboxykinase, EC 4.1.1.49
   ATP + Oxaloacetate => ADP + CO2 + Phosphoenolpyruvate  (cytosol)
   Genes: WP_066527840.1